One subsystem of Microcystis_aeruginosa_DIANCHI905_net_KBase_model (jackmeersman/ComputationalBiologyResearch), a genome-scale metabolic model of Microcystis aeruginosa FACHB-905 = DIANCHI905: 6 reactions and 15 genes.
The model file names no subsystems; reactions are grouped by the subsystem or pathway that their identifiers have in BiGG, VMH, KEGG or MetaCyc, so a group may be only a fragment of its pathway.

reaction | equation | compartment | EC | gene rule | PMID
5 oxo L proline amidohydrolase ATP hydrolysing | 2 H2O + ATP + 5-Oxoproline => ADP + Phosphate + L-Glutamate + H+ | cytosol_0 | 3.5.2.9 | kb|g.25797.CDS.2130 or kb|g.25797.CDS.3909 | -
glutathione gamma glutamylaminopeptidase | H2O + GSH <=> L-Glutamate + Cys-Gly | cytosol_0 | 2.3.2.2, 3.4.19.13 | kb|g.25797.CDS.992 or kb|g.25797.CDS.771 | -
L cysteinylglycine dipeptidase | H2O + Cys-Gly <=> Glycine + L-Cysteine | cytosol_0 | 3.4.11.1, 3.4.11.2, 3.4.11.23 | ((kb|g.25797.CDS.1254 or kb|g.25797.CDS.3327)) or ((kb|g.25797.CDS.2295)) | -
gamma-L-Glutamyl-L-cysteine:glycine ligase (ADP-forming) | ATP + Glycine + gamma-Glutamylcysteine => ADP + Phosphate + GSH + H+ | cytosol_0 | 6.3.2.3 | kb|g.25797.CDS.438 | -
glutathione:NADP+ oxidoreductase | NADP + 2 GSH <=> NADPH + H+ + Oxidized glutathione | cytosol_0 | 1.6.4.2, 1.8.1.7 | kb|g.25797.CDS.2258 | -
Thiosulfate:thiol sulfurtransferase | 2 GSH + H2S2O3 <=> H+ + Sulfite + Oxidized glutathione + H2S | cytosol_0 | 2.8.1.3 | kb|g.25797.CDS.4059 or kb|g.25797.CDS.5154 or kb|g.25797.CDS.4530 or kb|g.25797.CDS.1748 or kb|g.25797.CDS.3691 or kb|g.25797.CDS.4116 | -

Genes: kb|g.25797.CDS.438, kb|g.25797.CDS.1254, kb|g.25797.CDS.3327, kb|g.25797.CDS.2295, kb|g.25797.CDS.992, kb|g.25797.CDS.771, kb|g.25797.CDS.2258, kb|g.25797.CDS.2130, kb|g.25797.CDS.3909, kb|g.25797.CDS.4059, kb|g.25797.CDS.5154, kb|g.25797.CDS.4530, kb|g.25797.CDS.1748, kb|g.25797.CDS.3691, kb|g.25797.CDS.4116

Subsystem: Glutathione metabolism